Reactions with no subsystem in an organism or community that the file does not name (part 3 of 3)
Subsystem of model_pulcherrima_curado_C4a_todas (saranicolesousa/S4WC), a genome-scale metabolic model of an organism or community that the file does not name. It holds 481 reactions and 142 genes.

320. acyl-CoA hydrolase (3.1.2.2|3.1.2.20) (UF01578_C)
   heptanoyl-CoA + water -> heptanoate + coenzyme A(4-) + H+  (cytosol)
   Genes: QBM88311.1 or QBM88310.1
   KEGG R00383

321. long-chain-fatty-acid---CoA ligase (6.2.1.3) (UF02348_C)
   ATP(4-) + coenzyme A(4-) + octanoate -> AMP(2-) + octanoyl-CoA(4-) + diphosphate(3-)  (cytosol)
   Genes: QBM86965.1
   KEGG R00390

322. acyl-CoA hydrolase (3.1.2.2|3.1.2.20) (UF01586_C)
   water + octanoyl-CoA(4-) -> coenzyme A(4-) + H+ + octanoate  (cytosol)
   Genes: QBM88311.1 or QBM88310.1
   KEGG R00383

323. long-chain-fatty-acid---CoA ligase (6.2.1.3) (UF02349_C)
   ATP(4-) + coenzyme A(4-) + nonanoate -> AMP(2-) + nonanoyl-CoA + diphosphate(3-)  (cytosol)
   Genes: QBM86965.1
   KEGG R00390

324. acyl-CoA hydrolase (3.1.2.2|3.1.2.20) (UF01579_C)
   nonanoyl-CoA + water -> nonanoate + coenzyme A(4-) + H+  (cytosol)
   Genes: QBM88311.1 or QBM88310.1
   KEGG R00383

325. (2.3.1.7) (UF02876_C)
   L-carnitine + propionyl-CoA(4-) <-> coenzyme A(4-) + O-propanoylcarnitine  (cytosol)
   Genes: QBM88828.1
   KEGG RXN-18367

326. long-chain-fatty-acid:CoA ligase (AMP-forming) (6.2.1.3) (UF02318_C)
   (9Z)-myristoleate + ATP(4-) + coenzyme A(4-) -> (9Z)-tetradecenoyl-CoA + AMP(2-) + diphosphate(3-)  (cytosol)
   Genes: QBM86965.1
   KEGG R00390

327. long-chain-fatty-acid:CoA ligase (AMP-forming) (6.2.1.3) (UF02332_C)
   (10E)-heptadecenoate + ATP(4-) + coenzyme A(4-) -> (10E)-heptadecenoyl-CoA + AMP(2-) + diphosphate(3-)  (cytosol)
   Genes: QBM86965.1
   KEGG R00390

328. long-chain-fatty-acid:CoA ligase (AMP-forming) (6.2.1.3) (UF02333_C)
   (10Z)-heptadecenoate + ATP(4-) + coenzyme A(4-) -> (10Z)-heptadecenoyl-CoA + AMP(2-) + diphosphate(3-)  (cytosol)
   Genes: QBM86965.1
   KEGG R00390

329. long-chain-fatty-acid---CoA ligase (6.2.1.3) (UF02341_C)
   heptadecanoate + ATP(4-) + coenzyme A(4-) -> heptadecanoyl-CoA + AMP(2-) + diphosphate(3-)  (cytosol)
   Genes: QBM86965.1
   KEGG R00390

330. long-chain-fatty-acid---CoA ligase (6.2.1.3) (UF02343_C)
   arachidate + ATP(4-) + coenzyme A(4-) -> icosanoyl-CoA(4-) + AMP(2-) + diphosphate(3-)  (cytosol)
   Genes: QBM86965.1
   KEGG R00390

331. long-chain-fatty-acid---CoA ligase (6.2.1.3) (UF02344_C)
   behenate + ATP(4-) + coenzyme A(4-) -> behenoyl-CoA(4-) + AMP(2-) + diphosphate(3-)  (cytosol)
   Genes: QBM86965.1
   KEGG R00390

332. long-chain-fatty-acid---CoA ligase (6.2.1.3) (UF02346_C)
   cerotate + ATP(4-) + coenzyme A(4-) -> AMP(2-) + hexacosanoyl-CoA + diphosphate(3-)  (cytosol)
   Genes: QBM86965.1
   KEGG R00390

333. acetyl-CoA hydrolase (3.1.2.1) (UF01549_c)
   water + acetyl-CoA(4-) -> acetate + coenzyme A(4-) + H+  (cytosol)
   Genes: QBM86051.1

334. long-chain fatty-acyl-CoA hydrolase (3.1.2.2|3.1.2.20) (UF01583_C)
   water + myristoyl-CoA(4-) -> coenzyme A(4-) + H+ + tetradecanoate  (cytosol)
   Genes: QBM88311.1 or QBM88310.1
   KEGG R00383|RXN-9626

335. [acyl-carrier-protein] hydrolase (3.1.2.14|3.1.2.21) (UF01553_C)
   pimeloyl-[acp] + water -> pimelate(2-) + holo-[acp] + H+  (cytosol)
   Genes: QBM88310.1 or QBM88311.1

336. acyl-CoA hydrolase (3.1.2.2|3.1.2.20) (UF01565_M)
   water + decanoyl-CoA -> coenzyme A(4-) + H+ + decanoate  (mitochondrion)
   Genes: QBM88311.1 or QBM88310.1
   KEGG R00383

337. acyl-CoA hydrolase (3.1.2.2|3.1.2.20) (UF01577_C)
   pentanoyl-CoA(4-) + water -> pentanoate + coenzyme A(4-) + H+  (cytosol)
   Genes: QBM88311.1 or QBM88310.1
   KEGG R00383

338. (3.1.3.-) (UF01608_C)
   water + alpha-D-mannose 1-phosphate(2-) -> D-mannose + hydrogenphosphate  (cytosol)
   KEGG RXN-17725

339. ITP:D-mannose 6-phosphotransferase (2.7.1.1) (UF01269_C)
   ITP(4-) + D-mannose -> H+ + IDP(3-) + alpha-D-mannose 6-phosphate(2-)  (cytosol)
   Genes: QBM90772.1
   KEGG R01327

340. phosphatidylinositol 3.5-bisphosphate 5-phosphatase (3.1.3.-) (UF01611_C)
   water + 1-phosphatidyl-1D-myo-inositol 3,5-bisphosphate(5-) -> hydrogenphosphate + 1-phosphatidyl-1D-myo-inositol 3-phosphate(3-)  (cytosol)
   KEGG R12124

341. phosphatidyl-myo-inositol-4-phosphate 4-phosphohydrolase (3.1.3.-) (UF01612_C)
   water + 1-phosphatidyl-1D-myo-inositol 4-phosphate(3-) -> hydrogenphosphate + 1-phosphatidyl-1D-myo-inositol(1-)  (cytosol)
   KEGG R11680

342. 1-phosphatidyl-1D-myo-inositol 1 gram (monounsaturated) (UF02471_TCM)
   H+ + 1-phosphatidyl-1D-myo-inositol(1-) -> 0.8214 1-phosphatidyl-1D-myo-inositol 1 gram (monounsaturated)  (cytosol)

343. 1-acyl-sn-glycerol 3-phosphate phosphohydrolase (3.1.3.2|3.1.3.106) (UF01624_C)
   1-acyl-sn-glycerol 3-phosphate + water -> 1-acylglycerol + hydrogenphosphate  (cytosol)
   Genes: QBM88928.1 or QBM87284.1
   KEGG R11527

344. artificial (UF02472_C)
   2-monoglyceride <-> 1-acylglycerol  (cytosol)

345. (3.1.3.4) (UF01637_C)
   water + phosphatidate -> 1,2-diacyl-sn-glycerol + hydrogenphosphate  (cytosol)
   Genes: QBM87491.1

346. triacylglycerol lipase (3.1.1.3) (UF01527_C)
   1,2-diacyl-sn-glycerol + water -> 2-monoglyceride + fatty acid  (cytosol)
   Genes: QBM86814.1
   KEGG R02688

347. (3.1.3.4|3.1.3.-) (UF01638_C)
   sphingosine 1-phosphate(1-) + water -> sphingosine(1+) + hydrogenphosphate  (cytosol)
   Genes: QBM87491.1

348. uracil phosphoribosyltransferas (3.2.2.-) (UF01641_C)
   water + UMP(2-) -> aldehydo-D-ribose 5-phosphate(2-) + uracil  (cytosol)

349. (3.1.3.-) (UF01606_C)
   water + aldehydo-D-ribose 5-phosphate(2-) -> hydrogenphosphate + D-ribose  (cytosol)
   KEGG RXN-14509

350. adenosine-3'.5'-bisphosphate 3'-phosphohydrolase (3.1.3.7) (UF01665_C)
   water + adenosine 3',5'-bismonophosphate(4-) -> AMP(2-) + hydrogenphosphate  (cytosol)
   Genes: QBM89062.1
   KEGG R00188

351. (3.1.3.84) (UF01673_C)
   ADP ribose 1''-phosphate + water -> ADP-D-ribose(2-) + hydrogenphosphate  (cytosol)
   Genes: QBM86105.1

352. (3.6.1.13|3.6.1.21|3.6.1.53|3.6.1.-) (UF01825_C)
   ADP-D-ribose(2-) + water -> AMP(2-) + aldehydo-D-ribose 5-phosphate(2-) + 2 H+  (cytosol)
   Genes: QBM87508.1

353. pseudouridine-5'-phosphate phosphohydrolase (3.1.3.96) (UF01676_C)
   pseudouridine 5'-phosphate(2-) + water -> pseudouridine + hydrogenphosphate  (cytosol)
   Genes: QBM87253.1
   KEGG R11180

354. (3.13.1) (UF01712_C), EC 3.13.1.-
   3-sulfinopyruvate + water -> H+ + pyruvate + sulfite  (cytosol)

355. N-Acylsphingosine amidohydrolase (3.5.1.23) (UF01760_C)
   ceramide C (C24) + water -> sphingosine(1+) + lignocerate  (cytosol)
   KEGG R01493

356. (3.6.1.17|3.6.1.40.5) (UF01827_C), EC 3.6.1.61
   P(1),P(4)-bis(5'-adenosyl) tetraphosphate(4-) + water -> AMP(2-) + ATP(4-) + 2 H+  (cytosol)
   Genes: QBM89311.1

357. (S)-2-amino-6-oxohexanoate:NADP+ oxidoreductase (ATP-forming) (1.2.1.95) (UF00540_C)
   L-2-aminoadipate(1-) + ATP(4-) + H+ + NADPH(4-) -> L-2-aminoadipate 6-semialdehyde + AMP(2-) + NADP(3-) + diphosphate(3-)  (cytosol)
   Genes: QBM87771.1
   KEGG R11679

358. purine-nucleoside phosphorylase (2.4.2.1) (UF01114_C)
   5'-deoxyadenosine + ATP(4-) + water + H+ -> ADP(3-) + adenine + D-5-deoxyribose 1-phosphate  (cytosol)
   Genes: QBM86615.1

359. NoEC (UF02878_C)
   D-5-deoxyribose 1-phosphate <-> D-5-deoxyribulose 1-phosphate  (cytosol)

360. NoEC (UF02879_C)
   D-5-deoxyribulose 1-phosphate <-> glycerone phosphate + acetaldehyde + 2 H+  (cytosol)

361. (2.1.2.-) 0 0 0 0 0 (UF00847_C)
   ATP(4-) + formate + N(1)-(5-phospho-D-ribosyl)glycinamide(1-) -> ADP(3-) + N(2)-formyl-N(1)-(5-phospho-D-ribosyl)glycinamide(2-) + H+ + hydrogenphosphate  (cytosol)

362. (3.6.1.5|3.6.5.1|3.6.5.2|3.6.5.3|3.6.5.4|3.6.5.5|3.6.5.6) (UF01848_C)
   GTP(4-) + water -> GDP(3-) + H+ + hydrogenphosphate  (cytosol)
   Genes: QBM85660.1

363. (3.6.1.52) (UF01849_C)
   water + 1,5-bis(diphospho)-1D-myo-inositol 2,3,4,6-tetrakisphosphate(13-) -> 2 H+ + hydrogenphosphate + 1-diphospho-1D-myo-inositol 2,3,4,5,6-pentakisphosphate(13-)  (cytosol)
   Genes: QBM90282.1

364. Apyrase(3.6.1.5) (UF01856_C)
   GTP(4-) + 2 water -> GMP(2-) + 2 H+ + 2 hydrogenphosphate  (cytosol)
   Genes: QBM90410.1
   KEGG RXN-14201

365. (2R,3S)-3-isopropylmalate hydro-lyase (2-isopropylmaleate-forming) (4.2.1.33) (UF02096_C)
   2-isopropylmaleate(2-) + water <-> 3-carboxy-2-hydroxy-4-methylpentanoate  (cytosol)
   Genes: QBM87535.1
   KEGG R10170

366. (5.4.99.28) (UF02234_C)
   2,5-diamino-6-(1-D-ribitylamino)pyrimidin-4(3H)-one 5'-phosphate(2-) + water + H+ -> 5-amino-6-(5-phosphoribitylamino)uracil(2-) + ammonium  (cytosol)
   Genes: QBM91114.1

367. (3.1.3.-) (UF01610_C)
   5-amino-6-(5-phosphoribitylamino)uracil(2-) + water -> 5-amino-6-(D-ribitylamino)uracil + hydrogenphosphate  (cytosol)

368. acyl-CoA hydrolase (3.1.2.2|3.1.2.20) (UF02330_C)
   water + (9Z,12Z,15Z)-alpha-linolenoyl-CoA -> coenzyme A(4-) + 3 H+ + (9Z,12Z,15Z)-alpha-linolenate  (cytosol)
   Genes: QBM88311.1 or QBM88310.1
   KEGG R00383

369. artificial (UF02405_C)
   4.9208 Chitin monomer -> chitin 1 g  (cytosol)

370. artificial (UF02406_C)
   0.954 dATP(4-) + 0.636 dCTP(4-) + 0.636 dGTP(4-) + 0.954 dTTP(4-) + water + 3.179 H+ -> DNA 1 g + 3.179 diphosphate(3-)  (cytosol)

371. artificial (UF02407_C)
   6.1736 (1->3)-beta-D-glucan -> (1->3)-beta-D-glucan 1 g  (cytosol)

372. artificial (UF02413_C)
   1.1252 Ala-tRNA(Ala) + 0.3941 Arg-tRNA(Arg) + 0.2494 Asn-tRNA(Asn) + 0.7296 Asp-tRNA(Asp) + 0.0162 Cys-tRNA(Cys) + 0.2585 Gln-tRNA(Gln) + 0.7402 Glu-tRNA(Glu) + 0.7122 Gly-tRNA(Gly) + 18.0785 GTP(4-) + 19.0785 water + 0.1626 His-tRNA(His) + 0.4726 Ile-tRNA(Ile) + 0.7269 Leu-tRNA(Leu) + 0.7019 Lys-tRNA(Lys) + 0.1243 Met-tRNA(Met) + 0.3284 Phe-tRNA(Phe) + 0.4039 Pro-tRNA(Pro) + 0.4547 Ser-tRNA(Ser) + 0.4694 Thr-tRNA(Thr) + 0.0697 Trp-tRNA(Trp) + 0.2502 Tyr-tRNA(Tyr) + 0.649 Val-tRNA(Val) -> 18.0785 GDP(3-) + 26.7439 H+ + 18.0785 hydrogenphosphate + protein + 1.1252 TRNA(Ala) + 0.3941 TRNA(Arg) + 0.2494 TRNA(Asn) + 0.7296 TRNA(Asp) + 0.0162 TRNA(Cys) + 0.2585 TRNA(Gln) + 0.7402 tRNA(Glu) + 0.7122 TRNA(Gly) + 0.1626 TRNA(His) + 0.4726 TRNA(Ile) + 0.7269 TRNA(Leu) + 0.7019 TRNA(Lys) + 0.1243 TRNA(Met) + 0.3284 TRNA(Phe) + 0.4039 TRNA(Pro) + 0.4547 TRNA(Ser) + 0.4694 TRNA(Thr) + 0.0697 TRNA(Trp) + 0.2502 TRNA(Tyr) + 0.649 TRNA(Val)  (cytosol)

373. artificial (UF02418_R)
   2.52112 ergosterol -> ergosterol 1 g  (endoplasmic reticulum)

374. artificial (UF02415_R)
   ergosterol 1 g -> sterol  (endoplasmic reticulum)

375. artificial (UF02419_R)
   2.59985 zymosterol -> zymosterol  (endoplasmic reticulum)

376. artificial (UF02416_R)
   0.96 cholesterol 1g + 0.04 zymosterol -> sterol  (endoplasmic reticulum)

377. artificial (UF02420_C)
   2.9211 alpha,alpha-trehalose -> Trehalose 1 g  (cytosol)

378. Phosphatidate 1 g (monounsaturated) transport (UF02456_C)
   2 H+ + phosphatidate -> 0.6582 phosphatidate 1 g (monounsaturated)  (cytosol)

379. Phosphocholine 1 g (monounsaturated) transport (UF02459_TCM)
   1,2-diacyl-sn-glycero-3-phosphocholine -> 0.7454 Phosphocholine 1 g (monounsaturated)  (cytosol)

380. phosphatidylethanolamine zwitterion transport (UF02460_TCM)
   phosphatidylethanolamine zwitterion -> 0.7033 phosphatidylethanolamine 1 g (monounsaturated)  (cytosol)

381. 3-sn-phosphatidyl-L-serine(1-) transport (UF02468_TCM)
   H+ + 3-sn-phosphatidyl-L-serine(1-) -> 0.7463 phosphoserine 1 g (monounsaturated)  (cytosol)

382. spontaneous (UF02908_C)
   3-carboxy-4-methyl-2-oxopentanoate + H+ -> 4-methyl-2-oxopentanoate + carbon dioxide  (cytosol)

383. ergosterol:NADP+ Delta24(24(1))-oxidoreductase (1.3.1.71) (UF00603_c)
   ergosta-5,7,22,24(28)-tetraen-3beta-ol + H+ + NADPH(4-) -> ergosterol + NADP(3-)  (cytosol)
   Genes: QBM88135.1

384. 5.10-Methylenetetrahydrofolate:3-methyl-2-oxobutanoate hydroxymethyltransferase (2.1.2.11) (UF00853_c)
   3-methyl-2-oxobutanoate + water + (6R)-5,10-methylenetetrahydrofolate(2-) -> 2-dehydropantoate + (6S)-5,6,7,8-tetrahydrofolate  (cytosol)
   Genes: QBM87680.1 or QBM88336.1

385. 10-formyltetrahydrofolate:5'-phosphoribosylglycinamide formyltransferase (2.1.2.2) (UF00855_r)
   10-formyltetrahydrofolate(2-) + N(1)-(5-phospho-D-ribosyl)glycinamide(1-) -> N(2)-formyl-N(1)-(5-phospho-D-ribosyl)glycinamide(2-) + H+ + (6S)-5,6,7,8-tetrahydrofolate  (endoplasmic reticulum)
   Genes: QBM86958.1

386. (2.1.2.2) (UF00854_r)
   N(1)-(5-phospho-D-ribosyl)glycinamide(1-) + water + (6R)-5,10-methenyltetrahydrofolate <-> N(2)-formyl-N(1)-(5-phospho-D-ribosyl)glycinamide(2-) + 2 H+ + (6S)-5,6,7,8-tetrahydrofolate  (endoplasmic reticulum)
   Genes: QBM86958.1

387. (2.5.1.-) (UF01141_c)
   ferroheme b + 2-trans,6-trans-farnesyl diphosphate(3-) + water + 2 H+ -> heme O + diphosphate(3-)  (cytosol)

388. squalene synthase (2.5.1.21) (UF01156_c)
   2 2-trans,6-trans-farnesyl diphosphate(3-) + H+ + NADPH(4-) -> NADP(3-) + 2 diphosphate(3-) + squalene  (cytosol)
   Genes: QBM89771.1

389. squalene.NADPH-hemoprotein:oxygen oxidoreductase (2.3-epoxidizing) (1.14.14.17) (UF00418_c)
   squalene + H+ + NADPH(4-) + dioxygen -> (S)-2,3-epoxysqualene + water + NADP(3-)  (cytosol)
   Genes: QBM87012.1

390. (S)-2.3-Epoxysqualene mutase (cyclizing. lanosterol-forming) (5.4.99.7) (UF02236_c)
   (S)-2,3-epoxysqualene -> lanosterol  (cytosol)
   Genes: QBM86441.1

391. (1.14.13.70) 1 1 1 0 1 1 1 1 0 1 1 1 1 0 1 1 1 1 1 1 1 1 1 0 1 (UF00403_c)
   2 H+ + lanosterol + 3 NADPH(4-) + 3 dioxygen -> 4,4-dimethyl-5alpha-cholesta-8,14,24-trien-3beta-ol + formate + 4 water + 3 NADP(3-)  (cytosol)

392. 4.4-dimethyl-5a-cholesta-8.24-dien-3b-ol:NADP+ D14-oxidoreductase (1.3.1.70)_1_1_1_0_1_1_1_1_0_1_1_1_1_0_1_1_1_1_1_1_1_1_1_0_1 (UF00602_c)
   4,4-dimethyl-5alpha-cholesta-8,14,24-trien-3beta-ol + H+ + NADPH(4-) -> 14-demethyllanosterol + NADP(3-)  (cytosol)
   Genes: QBM86809.1

393. trans.trans-Farnesyl-diphosphate:isopentenyl-diphosphate farnesyltranstransferase (2.5.1.29) (UF01157_m)
   2-trans,6-trans-farnesyl diphosphate(3-) + isopentenyl diphosphate -> geranylgeranyl diphosphate(3-) + diphosphate(3-)  (mitochondrion)
   Genes: QBM86828.1

394. geranylgeranyl-diphosphate:isopentenyl-diphosphate transferase (adding 2 isopentenyl units) (2.5.1.82) (UF01175_m)
   geranylgeranyl diphosphate(3-) + 2 isopentenyl diphosphate -> all-trans-hexaprenyl diphosphate + 2 diphosphate(3-)  (mitochondrion)
   Genes: QBM85853.1

395. (2E.6E)-farnesyl-diphosphate:isopentenyl-diphosphate farnesyltranstransferase (adding 3 isopentenyl units) (2.5.1.83) (UF01176_m)
   2-trans,6-trans-farnesyl diphosphate(3-) + 3 isopentenyl diphosphate -> all-trans-hexaprenyl diphosphate + 3 diphosphate(3-)  (mitochondrion)
   Genes: QBM85853.1

396. L-Serine:glyoxylate aminotransferase (2.6.1.45) (UF01223_m)
   glyoxylate + L-serine zwitterion -> glycine zwitterion + 3-hydroxypyruvate  (mitochondrion)
   Genes: QBM88983.1

397. UTP:uridine 5'-phosphotransferase (2.7.1.48) (UF01354_m)
   uridine + UTP(4-) -> H+ + UDP(3-) + UMP(2-)  (mitochondrion)
   Genes: QBM87314.1

398. sterol estarase (3.1.1.13) (UF01515_c)
   episterol ester + water -> 9xi-episterol + fatty acid  (cytosol)
   Genes: QBM87197.1

399. sterol estarase (3.1.1.13) (UF01516_c)
   ergosterol ester + water -> ergosterol + fatty acid  (cytosol)
   Genes: QBM87197.1

400. sterol estarase (3.1.1.13) (UF01517_c)
   fecosterol ester + water -> fatty acid + fecosterol  (cytosol)
   Genes: QBM87197.1

401. sterol estarase (3.1.1.13) (UF01518_c)
   water + lanosterol ester -> fatty acid + lanosterol  (cytosol)
   Genes: QBM87197.1

402. cholesterol ester acylhydrolase (3.1.1.13) (UF01519_c)
   cholesterol ester + water -> fatty acid + cholesterol  (cytosol)
   Genes: QBM87197.1

403. sterol estarase (3.1.1.13) (UF01520_c)
   water + zymosterol ester -> fatty acid + zymosterol  (cytosol)
   Genes: QBM87197.1

404. 5.10-Methenyltetrahydrofolate 5-hydrolase (decyclizing) (3.5.4.9) (UF01810_r)
   10-formyltetrahydrofolate(2-) + H+ <-> water + (6R)-5,10-methenyltetrahydrofolate  (endoplasmic reticulum)
   Genes: QBM86784.1 or QBM89369.1

405. (S)-3-hydroxy-3-methylglutaryl-CoA acetoacetate-lyase (acetyl-CoA-forming) (4.1.3.4) (UF01955_c)
   (S)-3-hydroxy-3-methylglutaryl-CoA -> acetoacetate + acetyl-CoA(4-)  (cytosol)
   Genes: QBM90176.1

406. 2-Isopropylmalate hydro-lyase (4.2.1.33) (UF02097_m)
   3-Carboxy-3-hydroxy-4-methylpentanoate <-> 2-isopropylmaleate(2-) + water + H+  (mitochondrion)
   Genes: QBM87535.1

407. (2R,3S)-3-isopropylmalate hydro-lyase (2-isopropylmaleate-forming) (4.2.1.33) (UF02096_m)
   2-isopropylmaleate(2-) + water <-> 3-carboxy-2-hydroxy-4-methylpentanoate  (mitochondrion)
   Genes: QBM87535.1

408. L-serine ammonia-lyase (4.3.1.17|4.3.1.19) (UF02130_c)
   L-serine zwitterion -> ammonium + pyruvate  (cytosol)
   Genes: QBM86002.1 or QBM90008.1

409. L-threonine ammonia-lyase (4.3.1.17|4.3.1.19) (UF02131_c)
   L-threonine zwitterion -> 2-oxobutanoate + ammonium  (cytosol)
   Genes: QBM86002.1 or QBM90008.1

410. Cytochrome c apocytochrome-c-lyase (4.4.1.17) (UF02146_c)
   ferroheme b <-> ferrocytochrome c  (cytosol)
   Genes: QBM86112.1

411. (5.3.3.5) 1 1 1 1 1 1 1 1 1 1 1 1 1 1 1 0 0 0 0 0 0 0 0 0 0 (UF02177_r)
   fecosterol -> 9xi-episterol  (endoplasmic reticulum)

412. episterol,ferrocytochrome b5:oxygen oxidoreductase 5,6-dehydrogenating (1.14.19.20) (UF00445_r)
   9xi-episterol + 2 ferrocytochrome b5 + 2 H+ + dioxygen -> 5,7,24(28)-ergostatrienol + 2 ferricytochrome b5 + 2 water  (endoplasmic reticulum)
   Genes: QBM86686.1

413. ergosta-5,7,24(28)-trien-3beta-ol,NADPH:oxygen oxidoreductase (22,23-dehydrogenating) (1.14.19.41) (UF00447_r)
   5,7,24(28)-ergostatrienol + H+ + NADPH(4-) + dioxygen <-> ergosta-5,7,22,24(28)-tetraen-3beta-ol + 2 water + NADP(3-)  (endoplasmic reticulum)
   Genes: QBM85750.1

414. sterol-4alpha-carboxylate 3-dehydrogenase (decarboxylating) (1.1.1.170) (UF00066_R)
   NADP(3-) + 4alpha-carboxy-5alpha-cholesta-8,24-dien-3beta-ol -> carbon dioxide + NADPH(4-) + zymosterone + H+  (endoplasmic reticulum)
   Genes: QBM89762.1 or QBM89899.1
   KEGG R12404

415. C3-sterol dehydrogenase (1.1.1.170) (UF00064_R)
   4alpha-formyl-4beta-methyl-5alpha-cholesta-8,24-dien-3beta-ol + NADPH(4-) + dioxygen -> 4beta-methylzymosterol-4alpha-carboxylate + water + NADP(3-)  (endoplasmic reticulum)
   Genes: QBM89762.1 or QBM89899.1

416. (1.14.13.70) 1 1 1 1 1 1 1 1 1 1 1 1 1 1 1 0 0 0 1 0 (UF00403_R)
   2 H+ + lanosterol + 3 NADPH(4-) + 3 dioxygen -> 4,4-dimethyl-5alpha-cholesta-8,14,24-trien-3beta-ol + formate + 4 water + 3 NADP(3-)  (endoplasmic reticulum)

417. 4alpha-methylsterol monooxygenase (1.14.18.9|1.14.13.72) (UF00432_R)
   4alpha-formyl-5alpha-cholesta-8,24-dien-3beta-ol + NADPH(4-) + dioxygen + H+ -> water + NADP(3-) + 4alpha-carboxy-5alpha-cholesta-8,24-dien-3beta-ol  (endoplasmic reticulum)
   Genes: QBM86079.1 or QBM88344.1

418. (1.3.1.93) (UF00609_R)
   (2E)-icosenoyl-CoA + H+ + NADPH(4-) -> icosanoyl-CoA(4-) + NADP(3-)  (endoplasmic reticulum)
   Genes: QBM88090.1 or QBM88071.1

419. very-long-chain acyl-CoA:malonyl-CoA C-acyltransferase (decarboxylating) (2.3.1.199) (UF00966_R)
   icosanoyl-CoA(4-) + malonyl-CoA(5-) + H+ -> 3-oxo-docosanoyl-CoA(4-) + carbon dioxide + coenzyme A(4-)  (endoplasmic reticulum)
   Genes: QBM85902.1 or QBM89109.1
   KEGG R10825

420. (1.3.1.93) (UF00610_R)
   (2E)-docosenoyl-CoA + H+ + NADPH(4-) -> behenoyl-CoA(4-) + NADP(3-)  (endoplasmic reticulum)
   Genes: QBM88090.1 or QBM88071.1

421. very-long-chain acyl-CoA:malonyl-CoA C-acyltransferase (decarboxylating) (2.3.1.199) (UF00968_R)
   behenoyl-CoA(4-) + malonyl-CoA(5-) + H+ -> 3-oxo-tetracosanoyl-CoA + carbon dioxide + coenzyme A(4-)  (endoplasmic reticulum)
   Genes: QBM85902.1 or QBM89109.1
   KEGG R10825

422. (1.3.1.93) (UF00611_R)
   H+ + (2E)-hexacosenoyl-CoA + NADPH(4-) -> hexacosanoyl-CoA + NADP(3-)  (endoplasmic reticulum)
   Genes: QBM88090.1 or QBM88071.1

423. (1.3.1.93) (UF00612_R)
   H+ + NADPH(4-) + (2E)-tetracosenoyl-CoA -> NADP(3-) + tetracosanoyl-CoA  (endoplasmic reticulum)
   Genes: QBM88090.1 or QBM88071.1

424. very-long-chain acyl-CoA:malonyl-CoA C-acyltransferase (decarboxylating) (2.3.1.199) (UF00967_R)
   malonyl-CoA(5-) + tetracosanoyl-CoA + H+ -> 3-oxo-hexacosanoyl-CoA(4-) + carbon dioxide + coenzyme A(4-)  (endoplasmic reticulum)
   Genes: QBM85902.1 or QBM89109.1
   KEGG R10825

425. 5-methyltetrahydrofolate:NADP+ oxidoreductase (1.5.1.20) (UF00766_r)
   H+ + (6R)-5,10-methylenetetrahydrofolate(2-) + NADPH(4-) -> 5-methyltetrahydrofolate(2-) + NADP(3-)  (endoplasmic reticulum)
   Genes: QBM91101.1 or QBM86692.1

426. 5-methyltetrahydrofolate:NAD+ oxidoreductase (1.5.1.20) (UF00765_r)
   5-methyltetrahydrofolate(2-) + NAD(1-) <-> H+ + (6R)-5,10-methylenetetrahydrofolate(2-) + NADH(2-)  (endoplasmic reticulum)
   Genes: QBM91101.1 or QBM86692.1

427. NADH:ferricytochrome-b5 oxidoreductase (1.6.2.2) (UF00793_r)
   2 ferricytochrome b5 + NADH(2-) <-> 2 ferrocytochrome b5 + H+ + NAD(1-)  (endoplasmic reticulum)
   Genes: QBM88844.1 or QBM86172.1 or QBM87042.1

428. (1.14.13.-) 1 0 0 0 0 1 0 0 0 0 1 0 0 0 0 1 0 0 0 0 1 0 0 0 0 (UF00367_C)
   hydroquinone + H+ + NADPH(4-) + dioxygen -> benzene-1,2,4-triol + water + NADP(3-)  (cytosol)

429. acyl-CoA oxidase (1.3.3.6) (UF00626_X)
   (8E)-pentadecenoyl-CoA + dioxygen -> (2E,8E)-pentadecadienoyl-CoA + hydrogen peroxide + 2 H+  (peroxisome)
   Genes: QBM89918.1
   KEGG R00388

430. acyl-CoA oxidase (1.3.3.6) (UF00627_X)
   (8Z)-pentadecenoyl-CoA + dioxygen -> (2E,8Z)-pentadecadienoyl-CoA + hydrogen peroxide  (peroxisome)
   Genes: QBM89918.1
   KEGG R00388

431. acyl-CoA oxidase (1.3.3.6) (UF00629_X)
   (7Z)-dodecenoyl-CoA + dioxygen + 2 H+ -> (2E,7Z)-dodecadienoyl-CoA + hydrogen peroxide  (peroxisome)
   Genes: QBM89918.1
   KEGG R00388

432. acyl-CoA oxidase (1.3.3.6) (UF00630_X)
   (5Z)-decenoyl-CoA + dioxygen -> (2E,5Z)-decadienoyl-CoA + hydrogen peroxide + 2 H+  (peroxisome)
   Genes: QBM89918.1
   KEGG R00388

433. acyl-CoA oxidase (1.3.3.6) (UF00634_X)
   (4E)-undecenoyl-CoA + dioxygen -> (2E,4E)-undecadienoyl-CoA + hydrogen peroxide  (peroxisome)
   Genes: QBM89918.1
   KEGG R00388

434. acyl-CoA oxidase (1.3.3.6) (UF00635_X)
   (4Z)-undecenoyl-CoA + dioxygen -> (2E,4Z)-undecadienoyl-CoA + hydrogen peroxide  (peroxisome)
   Genes: QBM89918.1
   KEGG R00388

435. acyl-CoA oxidase (1.3.3.6) (UF00637_X)
   (6E)-tridecenoyl-CoA + dioxygen -> (2E,6E)-tridecadienoyl-CoA + hydrogen peroxide + 2 H+  (peroxisome)
   Genes: QBM89918.1
   KEGG R00388

436. acyl-CoA oxidase (1.3.3.6) (UF00638_X)
   (6Z)-tridecenoyl-CoA + dioxygen -> (2E,6Z)-tridecadienoyl-CoA + hydrogen peroxide + 2 H+  (peroxisome)
   Genes: QBM89918.1
   KEGG R00388

437. acyl-CoA oxidase (1.3.3.6) (UF00649_X)
   pentanoyl-CoA(4-) + dioxygen -> (2E)-pentenoyl-CoA + hydrogen peroxide  (peroxisome)
   Genes: QBM89918.1
   KEGG R00388

438. acyl-CoA oxidase (1.3.3.6) (UF00652_X)
   undecanoyl-CoA + dioxygen + 2 H+ -> (2E)-undecenoyl-CoA + hydrogen peroxide  (peroxisome)
   Genes: QBM89918.1
   KEGG R00388

439. acyl-CoA oxidase (1.3.3.6) (UF00654_X)
   pentadecanoyl-CoA + dioxygen -> (2E)-pentadecenoyl-CoA + hydrogen peroxide  (peroxisome)
   Genes: QBM89918.1
   KEGG R00388

440. D-alanine:oxygen oxidoreductase (deaminating) (1.4.3.3|1.4.3.19) (UF00750_X)
   D-alanine zwitterion + water + dioxygen -> hydrogen peroxide + ammonium + pyruvate  (peroxisome)
   Genes: QBM90472.1 or QBM89997.1
   KEGG R05861

441. pyruvate carboxy-lyase (acetaldehyde-forming) (4.1.1.1) (UF01871_x)
   H+ + pyruvate -> acetaldehyde + carbon dioxide  (peroxisome)
   Genes: QBM86291.1

442. ethanolamine N-methyltransferase (2.1.1.-) (UF00816_C)
   N-methylethanolamine + S-adenosyl-L-methionine zwitterion <-> N,N-dimethylethanolamine + S-adenosyl-L-homocysteine zwitterion + 2 H+  (cytosol)

443. (2.4.2.8|2.4.2.22) (UF01137_C)
   9H-xanthine + 5-O-phosphonato-alpha-D-ribofuranosyl diphosphate(5-) -> diphosphate(3-) + 5'-xanthylate(2-)  (cytosol)
   Genes: QBM88871.1

444. dATP:D-glucosamine 6-phosphotransferase (2.7.1.1) (UF01267_C)
   D-glucosamine(1+) + dATP(4-) -> dADP(3-) + alpha-D-glucosamine 6-phosphate + H+  (cytosol)
   Genes: QBM90772.1
   KEGG R01965

445. ITP:D-glucosamine 6-phosphotransferase (2.7.1.1) (UF01268_C)
   D-glucosamine(1+) + ITP(4-) -> alpha-D-glucosamine 6-phosphate + H+ + IDP(3-)  (cytosol)
   Genes: QBM90772.1
   KEGG R01964

446. Alpha-glucosidase (UF01718_C), EC 3.2.1.20
   maltotriose + water -> maltose + alpha-D-glucose  (cytosol)
   Genes: QBM87903.1

447. (3.2.1.21) (UF01720_C)
   water + maltose -> 2 alpha-D-glucose  (cytosol)
   Genes: QBM87367.1

448. sucrose glucohydrolase (3.2.1.20|3.2.1.26|3.2.1.48|3.2.1.10) (UF01719_C)
   sucrose + water -> D-fructose + alpha-D-glucose  (cytosol)
   Genes: QBM87903.1
   KEGG R00801|R06087

449. dATP:D-fructose 6-phosphotransferase (2.7.1.1) (UF01270_C)
   dATP(4-) + D-fructose -> dADP(3-) + beta-D-fructofuranose 6-phosphate(2-) + H+  (cytosol)
   Genes: QBM90772.1
   KEGG R01140

450. Fructose-6-phosphate aldolase (4.1.2.13) (UF01927_C), EC 4.1.2.-
   beta-D-fructofuranose 6-phosphate(2-) -> dihydroxyacetone + D-glyceraldehyde 3-phosphate(2-)  (cytosol)
   KEGG RXN0-313 Closed in the default model.

451. glyceraldehyde 3-phosphate phosphatase (3.1.3.-) (UF01605_C)
   D-glyceraldehyde 3-phosphate(2-) + water -> D-glyceraldehyde + hydrogenphosphate  (cytosol)

452. ITP:D-fructose 6-phosphotransferase (2.7.1.1) (UF01271_C)
   D-fructose + ITP(4-) -> beta-D-fructofuranose 6-phosphate(2-) + H+ + IDP(3-)  (cytosol)
   Genes: QBM90772.1
   KEGG R00876

453. sucrose glucohydrolase (3.2.1.20|3.2.1.26|3.2.1.48|3.2.1.10) (UF01719_O)
   sucrose + water -> D-fructose + alpha-D-glucose  (extracellular)
   Genes: QBM87903.1
   KEGG R00801|R06087

454. cellobiose glucosidase (3.2.1.21) (UF01721_C)
   cellobiose + water -> 2 alpha-D-glucose  (cytosol)
   Genes: QBM87367.1

455. Acetamide amidohydrolase (3.5.1.4) (UF01768_C)
   acetamide + water -> acetate + ammonium  (cytosol)
   Genes: QBM86417.1
   KEGG R00321

456. artificial (UF02417_R)
   2.52112 cholesterol -> cholesterol 1g  (endoplasmic reticulum)

457. D-Aspartate:oxygen oxidoreductase (deaminating) (1.4.3.1|1.4.3.15) (UF00739_c)
   D-aspartate zwitterion + water + dioxygen -> hydrogen peroxide + ammonium + oxaloacetate(2-)  (cytosol)
   Genes: QBM89997.1 or QBM90472.1

458. (1.1.99.40) (UF00307_C)
   (R)-2-hydroxyglutarate + oxaloacetate(2-) -> 2-oxoglutarate + (S)-malate  (cytosol)
   Genes: QBM86948.1

459. D-alanine:oxygen oxidoreductase (deaminating) (1.4.3.3|1.4.3.19) (UF00750_c)
   D-alanine zwitterion + water + dioxygen -> hydrogen peroxide + ammonium + pyruvate  (cytosol)
   Genes: QBM89997.1 or QBM90472.1

460. Acetamide amidohydrolase (3.5.1.4) (UF01768_m)
   acetamide + water -> acetate + ammonium  (mitochondrion)
   Genes: QBM86417.1

461. proton leakage_0_0_1_0_0 (UF02452_M)
   H+ (hi_m) -> H+ (h_m)  (mitochondrion)

462. enoyl-[acyl-carrier-protein] reductase (NADPH) (1.3.1.10|1.3.1.39|1.3.1.104)_0_0_0_0_1_0_0_0_0_1_0_0_0_0_1_0_0_0_0_1_0_0_0_0_1 (UF00568_C)
   (2E)-decenoyl-[acp] + NADPH(4-) -> H+ + NADP(3-) + decanoyl-[acp]  (cytosol)
   Genes: QBM87197.1
   KEGG R01404

463. dihydroorotate dehydrogenase, fumarate-dependent, cytosolic (URA1) [CURADO, VARIANTE] (URA1_c)
   (S)-dihydroorotate + fumarate(2-) -> orotate + succinate(2-)  (cytosol)

464. glycerol-3-phosphatase (3.1.3.21) [CURADO, preenchimento de lacuna] (UF01626_C)
   sn-glycerol 3-phosphate(2-) + water -> glycerol + hydrogenphosphate  (cytosol)

465. L-histidinol:NAD+ oxidoreductase (1.1.1.23) (UF00087_C)
   water + L-histidinol(1+) + 2 NAD(1-) -> 3 H+ + L-histidine zwitterion + 2 NADH(2-)  (cytosol)
   Genes: QBM86305.1 or QBM85731.1 or QBM88207.1
   KEGG R01158

466. dihydrofolate:NAD+ oxidoreductase (1.5.1.3) (UF00767_c)
   dihydrofolate(2-) + NAD(1-) <-> folate(2-) + H+ + NADH(2-)  (cytosol)
   Genes: QBM85505.1 or QBM91109.1

467. dihydrofolate:NADP+ oxidoreductase (1.5.1.3) (UF00768_c)
   folate(2-) + H+ + NADPH(4-) -> dihydrofolate(2-) + NADP(3-)  (cytosol)
   Genes: QBM85505.1 or QBM91109.1

468. 5.6.7.8-tetrahydrofolate:NADP+ oxidoreductase (1.5.1.3) (UF00772_c)
   folate(2-) + 2 H+ + 2 NADPH(4-) -> 2 NADP(3-) + (6S)-5,6,7,8-tetrahydrofolate  (cytosol)
   Genes: QBM85505.1 or QBM91109.1

469. alcohol dehydrogenase (1.1.1.1) (UF00018_C)
   3-methylthiopropanal + H+ + NADH(2-) -> methionol + NAD(1-)  (cytosol)
   Genes: QBM89899.1 or QBM89762.1

470. (R)-2-hydroxyglutarate:NAD+ 2-oxidireductase (1.1.1.399) (UF00242_C)
   (R)-2-hydroxyglutarate + NAD(1-) -> 2-oxoglutarate + H+ + NADH(2-)  (cytosol)
   Genes: QBM88772.1
   KEGG R11337

471. L-iditol:NAD+ 2-oxidoreductase (1.1.1.14) (UF00057_C)
   L-iditol + NAD(1-) <-> H+ + NADH(2-) + L-sorbopyranose  (cytosol)
   Genes: QBM89762.1 or QBM89899.1
   KEGG R07145

472. (1.2.1.-) (UF00464_C)
   veratric acid + NADH(2-) + H+ -> veratraldehyde + NAD(1-) + water  (cytosol)

473. alcohol dehydrogenase (1.1.1.-) (UF00006_C)
   veratraldehyde + NADPH(4-) + H+ -> veratryl alcohol + NADP(3-)  (cytosol)

474. 2'-phosphotransferase (2.7.1.160) (UF01309_C)
   hydrogenphosphate + NAD(1-) -> ADP-D-ribose 1',2'-cyclic phosphate(3-) + nicotinamide + water  (cytosol)
   Genes: QBM89825.1

475. 4-Aminobutyraldehyde:NAD+ oxidoreductase(1.2.1.3|1.2.1.19|1.2.1.-) (UF00492_c)
   4-ammoniobutanal + water + NAD(1-) -> 4-aminobutanoate + 3 H+ + NADH(2-)  (cytosol)
   Genes: QBM86051.1

476. alcohol dehydrogenase (1.1.1.-)_0_0_1_0_0_0_0_1_0_0_0_0_1_0_0_0_0_1_0_0_0_0_1_0_0 (UF00003_C)
   4-(1-hydroxyethyl)phenol + NAD(1-) -> 4'-hydroxyacetophenone + H+ + NADH(2-)  (cytosol)

477. D-glucitol:NADP+ oxidoreductase (1.1.1.289) (UF00115_C)
   H+ + NADPH(4-) + L-sorbopyranose -> NADP(3-) + D-sorbitol  (cytosol)
   Genes: QBM86305.1 or QBM85731.1 or QBM88207.1
   KEGG R07346

478. Complex IV - Ferrocytochrome-c:oxygen oxidoreductase (1.7.2.1|1.9.3.1) (UF00806_M), EC 7.1.1.9
   4 ferrocytochrome c + 8 H+ + dioxygen -> 4 ferricytochrome c + 2 water + 4 H+  (mitochondrion)
   KEGG R00081

479. Complex III (7.1.1.8) (UF02392_M), EC 1.10.2.2
   2 ferricytochrome c + 4 H+ + ubiquinol-6 -> 2 ferrocytochrome c + 4 H+ + ubiquinone-6  (mitochondrion)
   Genes: QBM90720.1

480. ATP:pyruvate 2-O-phosphotransferase (2.7.1.40) (UF01344_x)
   ADP(3-) + H+ + phosphonatoenolpyruvate -> ATP(4-) + pyruvate  (peroxisome)
   Genes: QBM89922.1

481. ATP:oxaloacetate carboxy-lyase (transphosphorylating phosphoenolpyruvate-forming) (4.1.1.49) (UF01906_x)
   ATP(4-) + oxaloacetate(2-) -> ADP(3-) + carbon dioxide + phosphonatoenolpyruvate  (peroxisome)
   Genes: QBM86776.1